Pathway: Metabolic pathways - Victivallales bacterium CCUG 44730 (part 2 of 6)
KEGG pathway vbc01100
Organism: Victivallales bacterium CCUG 44730 (Prokaryotes > Bacteria > Lentisphaerota > unclassified Victivallales)
Genes are placed on KEGG's reference pathway by orthology. The organism may not use every step.

Galacturonate degradation, bacteria, galacturonate => pyruvate + glyceraldehyde-3P (module M00631, complete in this genome):
(3) D-Altronate <=> 2-Dehydro-3-deoxy-D-gluconate. D-Altronate <=> 2-Dehydro-3-deoxy-D-gluconate + H2O (R01540, EC 4.2.1.7). Catalysed by altronate hydrolase: C5Q97_06240.
(4) 2-Dehydro-3-deoxy-D-gluconate <=> 2-Dehydro-3-deoxy-6-phospho-D-gluconate. ATP + 2-Dehydro-3-deoxy-D-gluconate <=> ADP + 2-Dehydro-3-deoxy-6-phospho-D-gluconate (R01541, EC 2.7.1.45). Catalysed by 2-dehydro-3-deoxygluconokinase: C5Q97_02865, C5Q97_08070.
(5) 2-Dehydro-3-deoxy-6-phospho-D-gluconate <=> Pyruvate + D-Glyceraldehyde 3-phosphate. 2-Dehydro-3-deoxy-6-phospho-D-gluconate <=> D-Glyceraldehyde 3-phosphate + Pyruvate (R05605, EC 4.1.2.14). Catalysed by 2-dehydro-3-deoxyphosphogluconate aldolase / (4S)-4-hydroxy-2-oxoglutarate aldolase: C5Q97_08075.

CMP-KDO biosynthesis, ribulose-5P => CMP-KDO (module M00063, complete in this genome):
(1) D-Ribulose 5-phosphate <=> D-Arabinose 5-phosphate. D-Arabinose 5-phosphate <=> D-Ribulose 5-phosphate (R01530, EC 5.3.1.13). Catalysed by arabinose-5-phosphate isomerase: C5Q97_06040.
(2) D-Arabinose 5-phosphate <=> 3-Deoxy-D-manno-octulosonate 8-phosphate. 3-Deoxy-D-manno-octulosonate 8-phosphate + Orthophosphate <=> Phosphoenolpyruvate + D-Arabinose 5-phosphate + H2O (R03254, EC 2.5.1.55). Catalysed by 2-dehydro-3-deoxyphosphooctonate aldolase (KDO 8-P synthase): C5Q97_01605.
(3) 3-Deoxy-D-manno-octulosonate 8-phosphate <=> 3-Deoxy-D-manno-octulosonate. 3-Deoxy-D-manno-octulosonate 8-phosphate + H2O <=> 3-Deoxy-D-manno-octulosonate + Orthophosphate (R03350, EC 3.1.3.45). Catalysed by 3-deoxy-D-manno-octulosonate 8-phosphate phosphatase (KDO 8-P phosphatase): C5Q97_01600.
(4) 3-Deoxy-D-manno-octulosonate <=> CMP-3-deoxy-D-manno-octulosonate. CTP + 3-Deoxy-D-manno-octulosonate <=> Diphosphate + CMP-3-deoxy-D-manno-octulosonate (R03351, EC 2.7.7.38). Catalysed by 3-deoxy-manno-octulosonate cytidylyltransferase (CMP-KDO synthetase): kdsB (C5Q97_01610).

ADP-LDmanHep biosynthesis, sedoheptulose-7P => ADP-LDmanHep (module M00064, complete in this genome):
(1) Sedoheptulose 7-phosphate <=> D-glycero-beta-D-manno-Heptose 7-phosphate (R05645, EC 5.3.1.28). Catalysed by D-sedoheptulose 7-phosphate isomerase: C5Q97_12105.
(2) D-glycero-beta-D-manno-Heptose 7-phosphate <=> D-glycero-beta-D-manno-Heptose 1,7-bisphosphate. Reaction R05646. No gene is listed for this step.
(3) D-glycero-beta-D-manno-Heptose 1,7-bisphosphate <=> D-glycero-beta-D-manno-Heptose 1-phosphate. D-glycero-beta-D-manno-Heptose 1,7-bisphosphate + H2O <=> D-glycero-beta-D-manno-Heptose 1-phosphate + Orthophosphate (R05647, EC 3.1.3.82). Catalysed by D-glycero-D-manno-heptose 1,7-bisphosphate phosphatase: C5Q97_14500.
(4) D-glycero-beta-D-manno-Heptose 1-phosphate <=> ADP-D-glycero-beta-D-manno-heptose. ATP + D-glycero-beta-D-manno-Heptose 1-phosphate <=> Diphosphate + ADP-D-glycero-beta-D-manno-heptose (R05644, EC 2.7.7.70). Catalysed by D-glycero-beta-D-manno-heptose 1-phosphate adenylyltransferase: C5Q97_16910.
(5) ADP-D-glycero-beta-D-manno-heptose <=> ADP-L-glycero-beta-D-manno-heptose (R05176, EC 5.1.3.20). Catalysed by ADP-L-glycero-D-manno-heptose 6-epimerase: rfaD (C5Q97_08910).

Isoleucine biosynthesis, pyruvate => 2-oxobutanoate (module M00535, complete in this genome):
(1) Pyruvate <=> (R)-2-Methylmalate. Acetyl-CoA + Pyruvate + H2O <=> (R)-2-Methylmalate + CoA (R07399, EC 2.3.3.21). Catalysed by (R)-citramalate synthase: C5Q97_13030.
(2) (R)-2-Methylmalate <=> 2-Methylmaleate. (R)-2-Methylmalate <=> 2-Methylmaleate + H2O (R03896, EC 4.2.1.35). Catalysed by 3-isopropylmalate/(R)-2-methylmalate dehydratase large subunit: C5Q97_04965; 3-isopropylmalate/(R)-2-methylmalate dehydratase small subunit: C5Q97_04960.
(3) 2-Methylmaleate <=> D-erythro-3-Methylmalate. 2-Methylmaleate + H2O <=> D-erythro-3-Methylmalate (R03898, EC 4.2.1.35). Catalysed by 3-isopropylmalate/(R)-2-methylmalate dehydratase large subunit: C5Q97_04965; 3-isopropylmalate/(R)-2-methylmalate dehydratase small subunit: C5Q97_04960.
(4) D-erythro-3-Methylmalate <=> 2-Oxobutanoate. 2-Oxobutanoate + CO2 + NADH + H+ <=> D-erythro-3-Methylmalate + NAD+ (R00994, EC 1.1.1.85). Catalysed by 3-isopropylmalate dehydrogenase: C5Q97_00900.

Leucine biosynthesis, 2-oxoisovalerate => 2-oxoisocaproate (module M00432, complete in this genome):
(1) 3-Methyl-2-oxobutanoic acid + Acetyl-CoA <=> alpha-Isopropylmalate. alpha-Isopropylmalate + CoA <=> Acetyl-CoA + 3-Methyl-2-oxobutanoic acid + H2O (R01213, EC 2.3.3.13). Catalysed by 2-isopropylmalate synthase: C5Q97_10245, C5Q97_14060.
(2) alpha-Isopropylmalate => (2R,3S)-3-Isopropylmalate. alpha-Isopropylmalate <=> 2-Isopropylmaleate + H2O (R03968, EC 4.2.1.33). Catalysed by 3-isopropylmalate/(R)-2-methylmalate dehydratase large subunit: C5Q97_04965; 3-isopropylmalate/(R)-2-methylmalate dehydratase small subunit: C5Q97_04960. Then: (2R,3S)-3-Isopropylmalate <=> 2-Isopropylmaleate + H2O (R04001, EC 4.2.1.33). Catalysed by 3-isopropylmalate/(R)-2-methylmalate dehydratase large subunit: C5Q97_04965; 3-isopropylmalate/(R)-2-methylmalate dehydratase small subunit: C5Q97_04960.
(3) (2R,3S)-3-Isopropylmalate <=> 4-Methyl-2-oxopentanoate. (2R,3S)-3-Isopropylmalate + NAD+ <=> (2S)-2-Isopropyl-3-oxosuccinate + NADH + H+ (R04426, EC 1.1.1.85). Catalysed by 3-isopropylmalate dehydrogenase: C5Q97_00900. Then: 4-Methyl-2-oxopentanoate + CO2 <=> (2S)-2-Isopropyl-3-oxosuccinate (R01652). Non-enzymatic.

Fatty acid biosynthesis, initiation (module M00082, complete in this genome):
(1) Acetyl-CoA <=> Malonyl-CoA. ATP + Acetyl-CoA + HCO3- <=> ADP + Orthophosphate + Malonyl-CoA (R00742, EC 6.4.1.2). Catalysed by acetyl-CoA carboxylase, biotin carboxylase subunit: accC (C5Q97_11905); acetyl-CoA carboxylase carboxyl transferase subunit alpha: C5Q97_11405; acetyl-CoA carboxylase carboxyl transferase subunit beta: C5Q97_08505; acetyl-CoA carboxylase biotin carboxyl carrier protein: C5Q97_11910.
(2) Malonyl-CoA <=> Malonyl-[acyl-carrier protein]. Malonyl-CoA + Acyl-carrier protein <=> CoA + Malonyl-[acyl-carrier protein] (R01626, EC 2.3.1.39). Catalysed by [acyl-carrier-protein] S-malonyltransferase: fabD (C5Q97_15360).
(3) From the substrate of step 1: Acetyl-CoA <=> Acetyl-[acyl-carrier protein]. Reaction R01624. No gene is listed for this step.
(4) Acetyl-[acyl-carrier protein] + Malonyl-[acyl-carrier protein] <=> Acetoacetyl-[acp]. Acetyl-[acyl-carrier protein] + Malonyl-[acyl-carrier protein] <=> Acetoacetyl-[acp] + CO2 + Acyl-carrier protein (R04355, EC 2.3.1.179, 2.3.1.41). Catalysed by 3-oxoacyl-[acyl-carrier-protein] synthase I: C5Q97_00370; 3-oxoacyl-[acyl-carrier-protein] synthase II: fabF (C5Q97_15375).
  Alternative to steps 3-4: Acetyl-CoA + Malonyl-[acyl-carrier protein] <=> Acetoacetyl-[acp]. Acetyl-CoA + Malonyl-[acyl-carrier protein] <=> Acetoacetyl-[acp] + CoA + CO2 (R10707, EC 2.3.1.180). Catalysed by 3-oxoacyl-[acyl-carrier-protein] synthase III: C5Q97_14345.

Pyruvate oxidation, pyruvate => acetyl-CoA (module M00307, complete in this genome):
(1) Pyruvate + Thiamin diphosphate => 2-(alpha-Hydroxyethyl)thiamine diphosphate. Pyruvate + Thiamin diphosphate <=> 2-(alpha-Hydroxyethyl)thiamine diphosphate + CO2 (R00014, EC 2.2.1.6). Catalysed by acetolactate synthase I/II/III large subunit: ilvB, C5Q97_10045, C5Q97_10280; acetolactate synthase I/III small subunit: C5Q97_10700.
(2) 2-(alpha-Hydroxyethyl)thiamine diphosphate + Enzyme N6-(lipoyl)lysine => [Dihydrolipoyllysine-residue acetyltransferase] S-acetyldihydrolipoyllysine + Thiamin diphosphate. Reaction R03270. No gene is listed for this step.
(3) [Dihydrolipoyllysine-residue acetyltransferase] S-acetyldihydrolipoyllysine => Acetyl-CoA + Enzyme N6-(dihydrolipoyl)lysine. Acetyl-CoA + Enzyme N6-(dihydrolipoyl)lysine <=> CoA + [Dihydrolipoyllysine-residue acetyltransferase] S-acetyldihydrolipoyllysine (R02569, EC 2.3.1.12). Catalysed by pyruvate dehydrogenase E2 component (dihydrolipoyllysine-residue acetyltransferase): C5Q97_16320.
  Alternative to steps 1-3: Pyruvate <=> Acetyl-CoA. Pyruvate + CoA + NAD+ <=> Acetyl-CoA + CO2 + NADH + H+ (R00209, EC 1.2.1.104). Catalysed by dihydrolipoyl dehydrogenase: lpdA (C5Q97_13665); pyruvate dehydrogenase E2 component (dihydrolipoyllysine-residue acetyltransferase): C5Q97_16320. Alternatively: 2 Reduced ferredoxin + Acetyl-CoA + CO2 + 2 H+ <=> 2 Oxidized ferredoxin + Pyruvate + CoA (R01196, EC 1.2.7.1). Catalysed by pyruvate-ferredoxin/flavodoxin oxidoreductase: nifJ (C5Q97_01015). Alternatively: Pyruvate + CoA + Oxidized flavodoxin <=> Acetyl-CoA + CO2 + Reduced flavodoxin (R10866, EC 1.2.8.1). Catalysed by pyruvate-ferredoxin/flavodoxin oxidoreductase: nifJ.
(4) Enzyme N6-(dihydrolipoyl)lysine <=> Enzyme N6-(lipoyl)lysine. Enzyme N6-(dihydrolipoyl)lysine + NAD+ <=> Enzyme N6-(lipoyl)lysine + NADH + H+ (R07618, EC 1.8.1.4). Catalysed by dihydrolipoyl dehydrogenase: lpdA.

dTDP-L-Rha biosynthesis, Glc-1P => dTDP-L-Rha (module M00793, complete in this genome):
(1) D-Glucose 1-phosphate <=> dTDP-glucose. dTTP + D-Glucose 1-phosphate <=> Diphosphate + dTDP-glucose (R02328, EC 2.7.7.24). Catalysed by glucose-1-phosphate thymidylyltransferase: rfbA (C5Q97_15895).
(2) dTDP-glucose <=> dTDP-4-oxo-6-deoxy-D-glucose. dTDP-glucose <=> dTDP-4-oxo-6-deoxy-D-glucose + H2O (R06513, EC 4.2.1.46). Catalysed by dTDP-glucose 4,6-dehydratase: C5Q97_10040, rfbB (C5Q97_15900).
(3) dTDP-4-oxo-6-deoxy-D-glucose <=> dTDP-4-dehydro-beta-L-rhamnose (R06514, EC 5.1.3.13). Catalysed by dTDP-4-dehydrorhamnose 3,5-epimerase: rfbC (C5Q97_15890).
(4) dTDP-4-dehydro-beta-L-rhamnose <=> dTDP-L-rhamnose. dTDP-L-rhamnose + NADP+ <=> dTDP-4-dehydro-beta-L-rhamnose + NADPH + H+ (R02777, EC 1.1.1.133). Catalysed by dTDP-4-dehydrorhamnose reductase: rfbD (C5Q97_15885).

UDP-L-FucNAc biosynthesis, UDP-GlcNAc => UDP-L-FucNAc (module M00923, complete in this genome):
(1) UDP-N-acetyl-alpha-D-glucosamine <=> UDP-2-acetamido-2,6-dideoxy-beta-L-arabino-hexos-4-ulose. UDP-N-acetyl-alpha-D-glucosamine <=> UDP-2-acetamido-2,6-dideoxy-beta-L-arabino-hexos-4-ulose + H2O (R09697, EC 4.2.1.115). Catalysed by UDP-N-acetylglucosamine 4,6-dehydratase: C5Q97_18380.
(2) UDP-2-acetamido-2,6-dideoxy-beta-L-arabino-hexos-4-ulose <=> UDP-2-acetamido-2,6-dideoxy-beta-L-lyxo-4-hexulose (R12553, EC 1.1.1.367). Catalysed by UDP-2-acetamido-2,6-beta-L-arabino-hexul-4-ose reductase: C5Q97_11320, C5Q97_18390.
(3) UDP-2-acetamido-2,6-dideoxy-beta-L-lyxo-4-hexulose <=> UDP-2-acetamido-2,6-dideoxy-beta-L-talose. UDP-2-acetamido-2,6-dideoxy-beta-L-lyxo-4-hexulose + NADPH + H+ <=> UDP-2-acetamido-2,6-dideoxy-beta-L-talose + NADP+ (R12552, EC 1.1.1.367). Catalysed by UDP-2-acetamido-2,6-beta-L-arabino-hexul-4-ose reductase: C5Q97_11320, C5Q97_18390.
(4) UDP-2-acetamido-2,6-dideoxy-beta-L-talose <=> UDP-N-acetyl-beta-L-fucosamine (R10676, EC 5.1.3.28). Catalysed by UDP-N-acetyl-L-fucosamine synthase: C5Q97_18395.

UDP-GalNAcA biosynthesis, UDP-GlcNAc => UDP-GalNAcA (module M01036, complete in this genome):
(1) UDP-N-acetyl-alpha-D-glucosamine <=> UDP-N-acetyl-2-amino-2-deoxy-D-glucuronate. UDP-N-acetyl-alpha-D-glucosamine + 2 NAD+ + H2O <=> UDP-N-acetyl-2-amino-2-deoxy-D-glucuronate + 2 NADH + 2 H+ (R00421, EC 1.1.1.136). Catalysed by UDP-N-acetyl-D-glucosamine/UDP-N-acetyl-D-galactosamine dehydrogenase: C5Q97_01380, C5Q97_10150, C5Q97_18285.
(2) UDP-N-acetyl-2-amino-2-deoxy-D-glucuronate <=> UDP-N-acetyl-D-galactosaminuronic acid (R08706, EC 5.1.3.45). Catalysed by UDP-N-acetylglucosamine/UDP-N-acetyl-alpha-D-glucosaminouronate 4-epimerase: C5Q97_01385.
(3) From the substrate of step 1: UDP-N-acetyl-alpha-D-glucosamine <=> UDP-N-acetyl-D-galactosamine (R00418, EC 5.1.3.7). Catalysed by UDP-N-acetylglucosamine/UDP-N-acetyl-alpha-D-glucosaminouronate 4-epimerase: C5Q97_01385.
(4) UDP-N-acetyl-D-galactosamine <=> UDP-N-acetyl-D-galactosaminuronic acid. UDP-N-acetyl-D-galactosamine + 2 NAD+ + H2O <=> UDP-N-acetyl-D-galactosaminuronic acid + 2 NADH + 2 H+ (R06894, EC 1.1.1.-). Catalysed by UDP-N-acetyl-D-glucosamine/UDP-N-acetyl-D-galactosamine dehydrogenase: C5Q97_01380, C5Q97_10150, C5Q97_18285.

dTDP-D-Fuc4NAc biosynthesis, Glc-1P => dTDP-D-Fuc4NAc (module M01025, complete in this genome):
(1) D-Glucose 1-phosphate <=> dTDP-glucose. Reaction R02328 (rfbA), as in step 1 of module M00793.
(2) dTDP-glucose <=> dTDP-4-oxo-6-deoxy-D-glucose. Reaction R06513 (C5Q97_10040, rfbB), as in step 2 of module M00793.
(3) dTDP-4-oxo-6-deoxy-D-glucose <=> dTDP-4-amino-4,6-dideoxy-D-galactose. dTDP-4-amino-4,6-dideoxy-D-galactose + 2-Oxoglutarate <=> dTDP-4-oxo-6-deoxy-D-glucose + L-Glutamate (R04438, EC 2.6.1.59). Catalysed by dTDP-4-amino-4,6-dideoxygalactose transaminase: C5Q97_02335.
(4) dTDP-4-amino-4,6-dideoxy-D-galactose <=> dTDP-4-acetamido-4,6-dideoxy-alpha-D-galactose. Acetyl-CoA + dTDP-4-amino-4,6-dideoxy-D-galactose <=> CoA + dTDP-4-acetamido-4,6-dideoxy-alpha-D-galactose (R10142, EC 2.3.1.210). Catalysed by dTDP-4-amino-4,6-dideoxy-D-galactose acyltransferase: C5Q97_02340.

Proline biosynthesis, glutamate => proline (module M00015, complete in this genome):
(1) L-Glutamate <=> L-Glutamyl 5-phosphate. ATP + L-Glutamate <=> ADP + L-Glutamyl 5-phosphate (R00239, EC 2.7.2.11). Catalysed by glutamate 5-kinase: proB (C5Q97_13520).
(2) L-Glutamyl 5-phosphate <=> L-Glutamate 5-semialdehyde. L-Glutamate 5-semialdehyde + Orthophosphate + NADP+ <=> L-Glutamyl 5-phosphate + NADPH + H+ (R03313, EC 1.2.1.41). Catalysed by glutamate-5-semialdehyde dehydrogenase: C5Q97_16510.
(3) L-Glutamate 5-semialdehyde <=> (S)-1-Pyrroline-5-carboxylate. L-Glutamate 5-semialdehyde <=> (S)-1-Pyrroline-5-carboxylate + H2O (R03314). Non-enzymatic.
(4) (S)-1-Pyrroline-5-carboxylate <=> L-Proline. L-Proline + NADP+ <=> (S)-1-Pyrroline-5-carboxylate + NADPH + H+ (R01251, EC 1.5.1.2). Catalysed by pyrroline-5-carboxylate reductase: proC (C5Q97_02930).

Phosphatidylethanolamine (PE) biosynthesis, PA => PS => PE (module M00093, complete in this genome):
(1) Phosphatidate <=> CDP-diacylglycerol. CTP + Phosphatidate <=> Diphosphate + CDP-diacylglycerol (R01799, EC 2.7.7.41). Catalysed by phosphatidate cytidylyltransferase: C5Q97_12095.
(2) CDP-diacylglycerol <=> Phosphatidylserine. CDP-diacylglycerol + L-Serine <=> CMP + Phosphatidylserine (R01800, EC 2.7.8.8). Catalysed by CDP-diacylglycerol---serine O-phosphatidyltransferase: C5Q97_15120.
(3) Phosphatidylserine <=> Phosphatidylethanolamine. Phosphatidylserine <=> Phosphatidylethanolamine + CO2 (R02055, EC 4.1.1.65). Catalysed by phosphatidylserine decarboxylase: C5Q97_15115, C5Q97_17670.

Arginine biosynthesis, ornithine => arginine (module M00844, complete in this genome):
(1) Carbamoyl phosphate + L-Ornithine <=> L-Citrulline. Carbamoyl phosphate + L-Ornithine <=> Orthophosphate + L-Citrulline (R01398, EC 2.1.3.3). Catalysed by ornithine carbamoyltransferase: argF (C5Q97_08990).
(2) L-Citrulline + L-Aspartate <=> N-(L-Arginino)succinate. ATP + L-Citrulline + L-Aspartate <=> AMP + Diphosphate + N-(L-Arginino)succinate (R01954, EC 6.3.4.5). Catalysed by argininosuccinate synthase: C5Q97_00895.
(3) N-(L-Arginino)succinate <=> L-Arginine + Fumarate. N-(L-Arginino)succinate <=> Fumarate + L-Arginine (R01086, EC 4.3.2.1). Catalysed by argininosuccinate lyase: argH (C5Q97_06630).

GDP-Man biosynthesis, Fru-6P => GDP-Man (module M01000, complete in this genome):
(1) D-Fructose 6-phosphate <=> D-Mannose 6-phosphate. D-Mannose 6-phosphate <=> D-Fructose 6-phosphate (R00772, EC 5.3.1.8). Catalysed by mannose-6-phosphate isomerase: C5Q97_06620, C5Q97_09860, C5Q97_11215.
(2) D-Mannose 6-phosphate <=> D-Mannose 1-phosphate (R01818, EC 5.4.2.8). Catalysed by phosphomannomutase: C5Q97_02280, C5Q97_16300, glmM (C5Q97_20910).
(3) D-Mannose 1-phosphate <=> GDP-mannose. GTP + D-Mannose 1-phosphate <=> Diphosphate + GDP-mannose (R00885, EC 2.7.7.13). Catalysed by mannose-1-phosphate guanylyltransferase: C5Q97_10145, C5Q97_12860.

Cysteine biosynthesis, serine => cysteine (module M00021, complete in this genome):
(1) L-Serine <=> O-Acetyl-L-serine. L-Serine + Acetyl-CoA <=> O-Acetyl-L-serine + CoA (R00586, EC 2.3.1.30). Catalysed by serine O-acetyltransferase: C5Q97_06510, C5Q97_19815.
(2) O-Acetyl-L-serine + Hydrogen sulfide <=> L-Cysteine. O-Acetyl-L-serine + Hydrogen sulfide <=> L-Cysteine + Acetate (R00897, EC 2.5.1.47). Catalysed by cysteine synthase: cysK (C5Q97_01545), cysK (C5Q97_20480), cysK (C5Q97_20895).

Phosphate acetyltransferase-acetate kinase pathway, acetyl-CoA => acetate (module M00579, complete in this genome):
(1) Acetyl-CoA <=> Acetyl phosphate. Acetyl-CoA + Orthophosphate <=> CoA + Acetyl phosphate (R00230, EC 2.3.1.8). Catalysed by phosphate acetyltransferase: pta (C5Q97_11665).
(2) Acetyl phosphate <=> Acetate. ATP + Acetate <=> ADP + Acetyl phosphate (R00315, EC 2.7.2.1). Catalysed by acetate kinase: C5Q97_11670.

CAM (Crassulacean acid metabolism), light (module M00169, complete in this genome):
(1) (S)-Malate <=> Pyruvate + CO2. (S)-Malate + NADP+ <=> Pyruvate + CO2 + NADPH + H+ (R00216, EC 1.1.1.40). Catalysed by malate dehydrogenase (oxaloacetate-decarboxylating)(NADP+): C5Q97_10535.
(2) Pyruvate <=> Phosphoenolpyruvate. ATP + Pyruvate + Orthophosphate <=> AMP + Phosphoenolpyruvate + Diphosphate (R00206, EC 2.7.9.1). Catalysed by pyruvate, orthophosphate dikinase: C5Q97_09495.

GDP-L-Fuc biosynthesis, GDP-Man => GDP-L-Fuc (module M01016, complete in this genome):
(1) GDP-mannose <=> GDP-4-dehydro-6-deoxy-D-mannose. GDP-mannose <=> GDP-4-dehydro-6-deoxy-D-mannose + H2O (R00888, EC 4.2.1.47). Catalysed by GDPmannose 4,6-dehydratase: gmd (C5Q97_06535), gmd (C5Q97_10140), gmd (C5Q97_18415).
(2) GDP-4-dehydro-6-deoxy-D-mannose <=> GDP-L-fucose. GDP-L-fucose + NADP+ <=> GDP-4-dehydro-6-deoxy-D-mannose + NADPH + H+ (R05692, EC 1.1.1.271). Catalysed by GDP-L-fucose synthase: C5Q97_06530, C5Q97_10135, C5Q97_18420.

Tetrahydrofolate biosynthesis, GTP => THF (module M00126, partly present):
(1) GTP <=> Formamidopyrimidine nucleoside triphosphate. Reaction R00428 (folE), as in step 1 of module M00988.
(2) Formamidopyrimidine nucleoside triphosphate <=> 2,5-Diaminopyrimidine nucleoside triphosphate. Reaction R05046 (folE), as in step 2 of module M00988.
(3) 2,5-Diaminopyrimidine nucleoside triphosphate <=> 2,5-Diamino-6-(5'-triphosphoryl-3',4'-trihydroxy-2'-oxopentyl)-amino-4-oxopyrimidine. Reaction R05048 (folE), as in step 3 of module M00988.
(4) 2,5-Diamino-6-(5'-triphosphoryl-3',4'-trihydroxy-2'-oxopentyl)-amino-4-oxopyrimidine <=> 7,8-Dihydroneopterin 3'-triphosphate. Reaction R04639 (folE), as in step 4 of module M00988.
(5) 7,8-Dihydroneopterin 3'-triphosphate <=> Dihydroneopterin phosphate. Reaction R04638. No gene is listed for this step.
(6) Dihydroneopterin phosphate <=> 7,8-Dihydroneopterin. Reaction R04621. No gene is listed for this step.
  Alternative to steps 5-6: 7,8-Dihydroneopterin 3'-triphosphate <=> 7,8-Dihydroneopterin. 7,8-Dihydroneopterin 3'-triphosphate + 3 H2O <=> 7,8-Dihydroneopterin + 3 Orthophosphate (R04620, EC 3.1.3.1). Catalysed by alkaline phosphatase: C5Q97_05120, C5Q97_11795, C5Q97_15055.
(7) 7,8-Dihydroneopterin <=> 6-(Hydroxymethyl)-7,8-dihydropterin. 7,8-Dihydroneopterin <=> Glycolaldehyde + 6-(Hydroxymethyl)-7,8-dihydropterin (R03504, EC 4.1.2.25). Catalysed by 7,8-dihydroneopterin aldolase/epimerase/oxygenase: folB (C5Q97_09425).
(8) 6-(Hydroxymethyl)-7,8-dihydropterin <=> 6-Hydroxymethyl-7,8-dihydropterin diphosphate. ATP + 6-(Hydroxymethyl)-7,8-dihydropterin <=> AMP + 6-Hydroxymethyl-7,8-dihydropterin diphosphate (R03503, EC 2.7.6.3). Catalysed by 2-amino-4-hydroxy-6-hydroxymethyldihydropteridine diphosphokinase: folK (C5Q97_12515).
(9) From the product of step 7: 6-(Hydroxymethyl)-7,8-dihydropterin <=> Dihydropteroate. 6-(Hydroxymethyl)-7,8-dihydropterin + 4-Aminobenzoate <=> Dihydropteroate + H2O (R03066, EC 2.5.1.15). Catalysed by dihydropteroate synthase: folP (C5Q97_09800); dihydropteroate synthase type 2: C5Q97_04130.
(10) From the product of step 8: 6-Hydroxymethyl-7,8-dihydropterin diphosphate <=> Dihydropteroate. 6-Hydroxymethyl-7,8-dihydropterin diphosphate + 4-Aminobenzoate <=> Diphosphate + Dihydropteroate (R03067, EC 2.5.1.15). Catalysed by dihydropteroate synthase: folP; dihydropteroate synthase type 2: C5Q97_04130.
(11) Dihydropteroate <=> Dihydrofolate. ATP + Dihydropteroate + L-Glutamate <=> ADP + Orthophosphate + Dihydrofolate (R02237, EC 6.3.2.12, 6.3.2.17). Catalysed by dihydrofolate synthase / folylpolyglutamate synthase: C5Q97_14970.
(12) Dihydrofolate <=> Tetrahydrofolate. Reaction R00936 or R00939. No gene is listed for this step.

De novo purine biosynthesis, PRPP + glutamine => IMP (module M00048, partly present):
(1) 5-Phospho-alpha-D-ribose 1-diphosphate + L-Glutamine <=> 5-Phosphoribosylamine. 5-Phosphoribosylamine + Diphosphate + L-Glutamate <=> L-Glutamine + 5-Phospho-alpha-D-ribose 1-diphosphate + H2O (R01072, EC 2.4.2.14). Catalysed by amidophosphoribosyltransferase: C5Q97_15970, C5Q97_19865.
(2) 5-Phosphoribosylamine <=> 5'-Phosphoribosylglycinamide. ATP + 5-Phosphoribosylamine + Glycine <=> ADP + Orthophosphate + 5'-Phosphoribosylglycinamide (R04144, EC 6.3.4.13). Catalysed by phosphoribosylamine---glycine ligase: C5Q97_17815.
(3) 5'-Phosphoribosylglycinamide <=> 5'-Phosphoribosyl-N-formylglycinamide. Formate + ATP + 5'-Phosphoribosylglycinamide <=> ADP + Orthophosphate + 5'-Phosphoribosyl-N-formylglycinamide (R06974, EC 6.3.1.21). Catalysed by phosphoribosylglycinamide formyltransferase 2: purT (C5Q97_03580).
(4) 5'-Phosphoribosyl-N-formylglycinamide <=> 2-(Formamido)-N1-(5'-phosphoribosyl)acetamidine. ATP + 5'-Phosphoribosyl-N-formylglycinamide + L-Glutamine + H2O <=> ADP + Orthophosphate + 2-(Formamido)-N1-(5'-phosphoribosyl)acetamidine + L-Glutamate (R04463, EC 6.3.5.3). Catalysed by phosphoribosylformylglycinamidine synthase subunit PurQ / glutaminase: C5Q97_08195; phosphoribosylformylglycinamidine synthase subunit PurSL: C5Q97_08050.
(5) 2-(Formamido)-N1-(5'-phosphoribosyl)acetamidine <=> Aminoimidazole ribotide. ATP + 2-(Formamido)-N1-(5'-phosphoribosyl)acetamidine <=> ADP + Orthophosphate + Aminoimidazole ribotide (R04208, EC 6.3.3.1). Catalysed by phosphoribosylformylglycinamidine cyclo-ligase: C5Q97_13480.
(6) Aminoimidazole ribotide <=> 5-Carboxyamino-1-(5-phospho-D-ribosyl)imidazole. Reaction R07404. No gene is listed for this step.
(7) 5-Carboxyamino-1-(5-phospho-D-ribosyl)imidazole <=> 1-(5-Phospho-D-ribosyl)-5-amino-4-imidazolecarboxylate (R07405, EC 5.4.99.18). Catalysed by 5-(carboxyamino)imidazole ribonucleotide mutase: purE (C5Q97_20750).
(8) 1-(5-Phospho-D-ribosyl)-5-amino-4-imidazolecarboxylate <=> 1-(5'-Phosphoribosyl)-5-amino-4-(N-succinocarboxamide)-imidazole. ATP + 1-(5-Phospho-D-ribosyl)-5-amino-4-imidazolecarboxylate + L-Aspartate <=> ADP + Orthophosphate + 1-(5'-Phosphoribosyl)-5-amino-4-(N-succinocarboxamide)-imidazole (R04591, EC 6.3.2.6). Catalysed by phosphoribosylaminoimidazole-succinocarboxamide synthase: C5Q97_14890.
(9) 1-(5'-Phosphoribosyl)-5-amino-4-(N-succinocarboxamide)-imidazole <=> 1-(5'-Phosphoribosyl)-5-amino-4-imidazolecarboxamide. 1-(5'-Phosphoribosyl)-5-amino-4-(N-succinocarboxamide)-imidazole <=> Fumarate + 1-(5'-Phosphoribosyl)-5-amino-4-imidazolecarboxamide (R04559, EC 4.3.2.2). Catalysed by adenylosuccinate lyase: C5Q97_13470.
(10) 1-(5'-Phosphoribosyl)-5-amino-4-imidazolecarboxamide <=> 1-(5'-Phosphoribosyl)-5-formamido-4-imidazolecarboxamide. 10-Formyltetrahydrofolate + 1-(5'-Phosphoribosyl)-5-amino-4-imidazolecarboxamide <=> Tetrahydrofolate + 1-(5'-Phosphoribosyl)-5-formamido-4-imidazolecarboxamide (R04560, EC 2.1.2.3). Catalysed by phosphoribosylaminoimidazolecarboxamide formyltransferase / IMP cyclohydrolase: C5Q97_16935.
(11) 1-(5'-Phosphoribosyl)-5-formamido-4-imidazolecarboxamide <=> IMP. IMP + H2O <=> 1-(5'-Phosphoribosyl)-5-formamido-4-imidazolecarboxamide (R01127, EC 3.5.4.10). Catalysed by phosphoribosylaminoimidazolecarboxamide formyltransferase / IMP cyclohydrolase: C5Q97_16935; IMP cyclohydrolase: C5Q97_13175.

Pentose phosphate pathway (Pentose phosphate cycle) (module M00004, partly present):
(1) beta-D-Glucose 6-phosphate <=> D-Glucono-1,5-lactone 6-phosphate. Reaction R02736 (zwf), as in step 1 of module M00006. Alternatively: Reaction R10907 (zwf), as in step 1 of module M00006.
(2) D-Glucono-1,5-lactone 6-phosphate <=> 6-Phospho-D-gluconate. Reaction R02035 (C5Q97_09760), as in step 2 of module M00006.
(3) 6-Phospho-D-gluconate <=> D-Ribulose 5-phosphate. Reaction R01528 (C5Q97_07935), as in step 3 of module M00006. Alternatively: Reaction R10221 (C5Q97_07935), as in step 3 of module M00006.
(4) D-Ribulose 5-phosphate <=> D-Xylulose 5-phosphate (R01529, EC 5.1.3.1). Catalysed by ribulose-phosphate 3-epimerase: rpe (C5Q97_08475).
(5) From the product of step 3: D-Ribulose 5-phosphate <=> D-Ribose 5-phosphate. Reaction R01056. No gene is listed for this step.
(6) D-Ribose 5-phosphate + D-Xylulose 5-phosphate <=> Sedoheptulose 7-phosphate + D-Glyceraldehyde 3-phosphate. Sedoheptulose 7-phosphate + D-Glyceraldehyde 3-phosphate <=> D-Ribose 5-phosphate + D-Xylulose 5-phosphate (R01641, EC 2.2.1.1). Catalysed by transketolase: tkt (C5Q97_17965).
(7) Sedoheptulose 7-phosphate + D-Glyceraldehyde 3-phosphate <=> D-Erythrose 4-phosphate + D-Fructose 6-phosphate. Reaction R08575. No gene is listed for this step.
(8) D-Erythrose 4-phosphate + D-Xylulose 5-phosphate <=> D-Fructose 6-phosphate + D-Glyceraldehyde 3-phosphate. D-Fructose 6-phosphate + D-Glyceraldehyde 3-phosphate <=> D-Erythrose 4-phosphate + D-Xylulose 5-phosphate (R01067, EC 2.2.1.1). Catalysed by transketolase: tkt.
(9) D-Fructose 6-phosphate <=> alpha-D-Glucose 6-phosphate. Reaction R13199 (pgi), as in step 2 of module M00001.
(10) alpha-D-Glucose 6-phosphate <=> beta-D-Glucose 6-phosphate (R02739, EC 5.1.3.15, 5.3.1.9). Catalysed by glucose-6-phosphate 1-epimerase: C5Q97_10515; glucose-6-phosphate isomerase: pgi.

Riboflavin biosynthesis, plants and bacteria, GTP => riboflavin/FMN/FAD (module M00125, partly present):
(1) GTP <=> 2,5-Diamino-6-(5-phospho-D-ribosylamino)pyrimidin-4(3H)-one. GTP + 4 H2O <=> Formate + 2,5-Diamino-6-(5-phospho-D-ribosylamino)pyrimidin-4(3H)-one + 2 Orthophosphate (R00425, EC 3.5.4.25). Catalysed by 3,4-dihydroxy 2-butanone 4-phosphate synthase / GTP cyclohydrolase II: ribB (C5Q97_08455), C5Q97_17455.
(2) 2,5-Diamino-6-(5-phospho-D-ribosylamino)pyrimidin-4(3H)-one <=> 5-Amino-6-(5'-phosphoribosylamino)uracil. 2,5-Diamino-6-(5-phospho-D-ribosylamino)pyrimidin-4(3H)-one + H2O <=> 5-Amino-6-(5'-phosphoribosylamino)uracil + Ammonia (R03459, EC 3.5.4.26). Catalysed by diaminohydroxyphosphoribosylaminopyrimidine deaminase / 5-amino-6-(5-phosphoribosylamino)uracil reductase: ribD (C5Q97_11515).
(3) 5-Amino-6-(5'-phosphoribosylamino)uracil <=> 5-Amino-6-(5'-phospho-D-ribitylamino)uracil. 5-Amino-6-(5'-phospho-D-ribitylamino)uracil + NADP+ <=> 5-Amino-6-(5'-phosphoribosylamino)uracil + NADPH + H+ (R03458, EC 1.1.1.193). Catalysed by diaminohydroxyphosphoribosylaminopyrimidine deaminase / 5-amino-6-(5-phosphoribosylamino)uracil reductase: ribD.
(4) 5-Amino-6-(5'-phospho-D-ribitylamino)uracil <=> 5-Amino-6-(1-D-ribitylamino)uracil. Reaction R07280. No gene is listed for this step.
(5) New starting compound: D-Ribulose 5-phosphate <=> L-3,4-Dihydroxybutan-2-one 4-phosphate. D-Ribulose 5-phosphate <=> L-3,4-Dihydroxybutan-2-one 4-phosphate + Formate (R07281, EC 4.1.99.12). Catalysed by 3,4-dihydroxy 2-butanone 4-phosphate synthase: ribB; 3,4-dihydroxy 2-butanone 4-phosphate synthase / GTP cyclohydrolase II: ribB, C5Q97_17455.
(6) 5-Amino-6-(1-D-ribitylamino)uracil + L-3,4-Dihydroxybutan-2-one 4-phosphate <=> 6,7-Dimethyl-8-(D-ribityl)lumazine. 5-Amino-6-(1-D-ribitylamino)uracil + L-3,4-Dihydroxybutan-2-one 4-phosphate <=> 6,7-Dimethyl-8-(D-ribityl)lumazine + 2 H2O + Orthophosphate (R04457, EC 2.5.1.78). Catalysed by 6,7-dimethyl-8-ribityllumazine synthase: C5Q97_11500.
(7) 6,7-Dimethyl-8-(D-ribityl)lumazine <=> Riboflavin. 2 6,7-Dimethyl-8-(D-ribityl)lumazine <=> Riboflavin + 5-Amino-6-(1-D-ribitylamino)uracil (R00066, EC 2.5.1.9). Catalysed by riboflavin synthase: C5Q97_11520.
(8) Riboflavin <=> FMN. ATP + Riboflavin <=> ADP + FMN (R00549, EC 2.7.1.26). Catalysed by riboflavin kinase / FMN adenylyltransferase: ribF (C5Q97_12160).
(9) FMN <=> FAD. ATP + FMN <=> Diphosphate + FAD (R00161, EC 2.7.7.2). Catalysed by riboflavin kinase / FMN adenylyltransferase: ribF.

Gluconeogenesis, oxaloacetate => fructose-6P (module M00003, partly present):
(1) Oxaloacetate <=> Phosphoenolpyruvate. GTP + Oxaloacetate <=> GDP + Phosphoenolpyruvate + CO2 (R00431, EC 4.1.1.32). Catalysed by phosphoenolpyruvate carboxykinase (GTP): C5Q97_12475. Alternatively: ITP + Oxaloacetate <=> IDP + Phosphoenolpyruvate + CO2 (R00726, EC 4.1.1.32). Catalysed by phosphoenolpyruvate carboxykinase (GTP): C5Q97_12475.
(2) Phosphoenolpyruvate <=> 2-Phospho-D-glycerate. Reaction R00658 (C5Q97_16595), as in step 9 of module M00001.
(3) 2-Phospho-D-glycerate <=> 3-Phospho-D-glycerate. Reaction R01518 (C5Q97_05500, C5Q97_16525, C5Q97_16200), as in step 8 of module M00001.
(4) 3-Phospho-D-glycerate <=> 3-Phospho-D-glyceroyl phosphate. Reaction R01512 (pgk), as in step 7 of module M00001.
(5) 3-Phospho-D-glyceroyl phosphate <=> D-Glyceraldehyde 3-phosphate. Reaction R01061 (gap), as in step 6 of module M00001.
(6) D-Glyceraldehyde 3-phosphate <=> Glycerone phosphate. Reaction R01015 (C5Q97_12370), as in step 5 of module M00001.
(7) Glycerone phosphate + D-Glyceraldehyde 3-phosphate <=> D-Fructose 1,6-bisphosphate. Reaction R01068 (C5Q97_07540, fba, kbaY), as in step 4 of module M00001.
